Pentose and glucuronate interconversions in [Bacteroides] pectinophilus
Subsystem of 384638.0 (lanl/friendlyNets), a genome-scale metabolic model of [Bacteroides] pectinophilus. It holds 11 reactions and 11 genes.
The model file names no subsystems; reactions are grouped by the subsystem or pathway that their identifiers have in BiGG, VMH, KEGG or MetaCyc, so a group may be only a fragment of its pathway.

reaction | equation | compartment | EC | gene rule | PMID
UDP-glucose:NAD+ 6-oxidoreductase | 2 NAD + UDP-glucose + H2O ⇌ 2 NADH + UDPglucuronate + 3 H+ | cytosol | 1.1.1.22 | UWN95819.1 | -
ATP:D-xylulose 5-phosphotransferase | D-Lyxulose + ATP → D-Xylulose5-phosphate + ADP + H+ | cytosol | 2.7.1.17 | UWN96375.1 | -
5-Dehydro-4-deoxy-D-glucuronate ketol-isomerase | 5-Dehydro-4-deoxy-D-glucuronate ⇌ 2,5-Diketo-3-deoxy-D-gluconate | cytosol | 5.3.1.17 | UWN94645.1 | -
2-Dehydro-3-deoxy-D-gluconate:NAD+ 5-oxidoreductase | 2-keto-3-deoxygluconate + NAD ⇌ NADH + H+ + 2,5-Diketo-3-deoxy-D-gluconate | cytosol | 1.1.1.125, 1.1.1.127 | UWN97147.1 or UWN94644.1 | -
D-Galacturonate aldose-ketose-isomerase | D-Galacturonate ⇌ D-Tagaturonate | cytosol | 5.3.1.12 | UWN97032.1 | -
D-Altronate:NAD+ 3-oxidoreductase | D-Altronate + NAD ⇌ NADH + H+ + D-Tagaturonate | cytosol | 1.1.1.58 | UWN97036.1 | -
D-Galacturonate aldose-ketose-isomerase | galacturonate ⇌ D-Tagaturonate | cytosol | 5.3.1.12 | UWN97032.1 | -
D-altronate hydro-lyase (2-dehydro-3-deoxy-D-gluconate-forming) | D-Altronate → H2O + 2-keto-3-deoxygluconate | cytosol | 4.2.1.7 | UWN97037.1 | -
D-Mannonate:NAD+ 5-oxidoreductase | D-Mannonate + NAD ⇌ D-Fructuronate + NADH + H+ | cytosol | 1.1.1.57 | UWN95432.1 or UWN95119.1 | -
D-glucuronate aldose-ketose-isomerase | Glucuronate ⇌ D-Fructuronate | cytosol | 5.3.1.12 | UWN97032.1 | -
D-mannonate hydro-lyase | D-Mannonate → H2O + 2-keto-3-deoxygluconate | cytosol | 4.2.1.8 | UWN95120.1 | -